One subsystem of Path2Models BMID000000141579, a genome-scale metabolic model of Pseudomonas entomophila (strain L48): 20 reactions and 57 genes.
The model assigns no subsystems; reactions are grouped by the KEGG pathway of their KEGG reaction, so a group may be only a fragment of its pathway. Arrows are two-way because the pipeline did not curate directions.

1. L-Glutamate:ammonia ligase (ADP-forming), EC 6.3.1.2
   H(+) + L-glutamine zwitterion + ADP + phosphate <-> NH4(+) + ATP + L-glutamate  (intracellular)
   Genes: glnA or PSEEN_RS10180 or PSEEN_RS11915 or PSEEN_RS13420 or PSEEN_RS17770 or PSEEN_RS18330 or PSEEN_RS24495 or PSEEN_RS24500 or PSEEN_RS25170 or PSEEN_RS09095 or glsB or MetaCyc_GJB8_2074_MONOMER or MetaCyc_GJB8_5029_MONOMER or MetaCyc_GJB8_359_MONOMER or MetaCyc_GJB8_2435_MONOMER or MetaCyc_GJB8_2748_MONOMER or MetaCyc_GJB8_3648_MONOMER or MetaCyc_GJB8_3763_MONOMER or MetaCyc_GJB8_5030_MONOMER or MetaCyc_GJB8_5166_MONOMER

2. L-Glutamate:NADP+ oxidoreductase (transaminating), EC 1.4.1.13
   H(+) + 2-oxoglutarate + L-glutamine zwitterion + NADPH <-> NADP(+) + 2 L-glutamate  (intracellular)
   Genes: gltB or PSEEN_RS01545 or PSEEN_RS15035 or gdhA or PSEEN_RS08115 or PSEEN_RS18255 or PSEEN_RS06820 or PSEEN_RS11520 or asnB or MetaCyc_GJB8_239_MONOMER or MetaCyc_GJB8_307_MONOMER or MetaCyc_GJB8_308_MONOMER

3. L-glutamate:NAD+ oxidoreductase (transaminating), EC 1.4.1.14
   H(+) + NADH(2-) + 2-oxoglutarate + L-glutamine zwitterion <-> NAD(+) + 2 L-glutamate  (intracellular)
   Genes: gltB or PSEEN_RS01545 or PSEEN_RS15035 or gdhA or PSEEN_RS08115 or PSEEN_RS18255 or PSEEN_RS06820 or PSEEN_RS11520 or asnB or MetaCyc_GJB8_239_MONOMER

4. L-glutamate:NAD+ oxidoreductase (deaminating), EC 1.4.1.2, 1.4.1.3, 1.4.1.4
   H2O + NAD(+) + L-glutamate <-> H(+) + NADH(2-) + NH4(+) + 2-oxoglutarate  (intracellular)
   Genes: PSEEN_RS08115 or gdhA or gltB or PSEEN_RS01545 or PSEEN_RS15035 or PSEEN_RS18255 or MetaCyc_GJB8_1642_MONOMER

5. L-Glutamate:NADP+ oxidoreductase (deaminating), EC 1.4.1.13, 1.4.1.2, 1.4.1.3, 1.4.1.4
   H2O + NADP(+) + L-glutamate <-> H(+) + NH4(+) + 2-oxoglutarate + NADPH  (intracellular)
   Genes: gdhA or gltB or PSEEN_RS01545 or PSEEN_RS08115 or PSEEN_RS15035 or PSEEN_RS18255 or MetaCyc_GJB8_239_MONOMER or MetaCyc_GJB8_307_MONOMER or MetaCyc_GJB8_308_MONOMER or MetaCyc_GJB8_755_MONOMER

6. L-glutamate:ferredoxin oxidoreductase (transaminating), EC 1.4.7.1
   2 H(+) + 2 reduced ferredoxin + 2-oxoglutarate + L-glutamine zwitterion <-> 2 oxidized ferredoxin + 2 L-glutamate  (intracellular)
   Genes: MetaCyc_GJB8_239_MONOMER or MetaCyc_GJB8_1108_MONOMER

7. Ammonia:ferredoxin oxidoreductase, EC 1.7.7.1
   7 H(+) + nitrite + 6 reduced ferredoxin <-> NH4(+) + 6 oxidized ferredoxin + 2 H2O  (intracellular)
   Genes: nirB or nirD or MetaCyc_GJB8_3231_MONOMER or MetaCyc_GJB8_4629_MONOMER

8. NIRBD-RXN.c, EC 1.6.6.-, 1.7.1.4
   5 H(+) + 3 NADH(2-) + nitrite <-> NH4(+) + 2 H2O + 3 NAD(+)  (intracellular)
   Genes: nirB or nirD

9. Nitrite reductase (NAD(P)H), EC 1.7.1.4
   5 H(+) + nitrite + 3 NADPH <-> NH4(+) + 2 H2O + 3 NADP(+)  (intracellular)
   Genes: nirB or nirD or MetaCyc_GJB8_1330_MONOMER or MetaCyc_GJB8_1331_MONOMER

10. Nitrile aminohydrolase, EC 3.5.5.1, 3.5.5.2, 3.5.5.5, 3.5.5.7
   2 H2O + a nitrile <-> NH4(+) + fatty acid anion  (intracellular)
   Genes: PSEEN_RS05025 or PSEEN_RS16250 or MetaCyc_GJB8_3333_MONOMER

11. Carbon-dioxide:ammonia ligase (ADP-forming,carbamate-phosphorylating), EC 6.3.4.16
   3 H(+) + carbamoyl phosphate(2-) + 2 ADP + phosphate <-> CO(2) + NH4(+) + H2O + 2 ATP  (intracellular)
   Genes: arcC or MetaCyc_GJB8_231_MONOMER

12. carbonate hydro-lyase (carbon-dioxide-forming), EC 1.6.5.4, 4.2.1.1
   H(+) + bicarbonate <-> CO(2) + H2O  (intracellular)
   Genes: PSEEN_RS00250 or PSEEN_RS16635 or MetaCyc_GJB8_50_MONOMER or MetaCyc_GJB8_2960_MONOMER or MetaCyc_GJB8_3412_MONOMER

13. Cyanate C-N-lyase, EC 4.2.1.104
   H(+) + CO(2) + carbamate <-> H(+) + isocyanic acid + bicarbonate  (intracellular)
   Genes: cynS

14. carbamate hydro-lyase, EC 3.5.1.110, 4.2.1.104
   2 H(+) + carbamate <-> CO(2) + NH4(+)  (intracellular)

15. ammonia:ferricytochrome-c oxidoreductase, EC 1.7.2.2
   6 H(+) + nitrite + 6 ferrocytochrome c <-> NH4(+) + 2 H2O + 6 ferricytochrome c  (intracellular)
   Genes: nirB or nirD

16. nitric-oxide:ferricytochrome-c oxidoreductase, EC 1.7.2.1
   H2O + nitric oxide + ferricytochrome c <-> H(+) + nitrite + ferrocytochrome c  (intracellular)
   Genes: nirK

17. ethylnitronate:oxygen 2-oxidoreductase (nitrite-forming), EC 1.13.12.16
   H(+) + nitrite + H2O + flavin mononucleotide + acetaldehyde <-> FMNH2 + nitroethane + dioxygen  (intracellular)
   Genes: PSEEN_RS02110 or PSEEN_RS10635

18. nitric-oxide:oxidized azurin oxidoreductase, EC 1.7.2.1
   H2O + nitric oxide + an oxidized azurin <-> H(+) + nitrite + a reduced azurin  (intracellular)
   Genes: nirK

19. nitrite:acceptor oxidoreductase, EC 1.7.99.4
   nitrite + H2O + an oxidized electron acceptor <-> nitrate + AH2  (intracellular)
   Genes: MetaCyc_GJB8_528_MONOMER or MetaCyc_GJB8_1329_MONOMER

20. ATP:carbamate phosphotransferase, EC 2.7.2.2, 6.3.4.16
   ATP + carbamate <-> carbamoyl phosphate(2-) + ADP  (intracellular)
   Genes: arcC

Genes: gltB, PSEEN_RS01545, PSEEN_RS15035, gdhA, PSEEN_RS08115, PSEEN_RS18255, PSEEN_RS06820, PSEEN_RS11520, asnB, MetaCyc_GJB8_239_MONOMER, MetaCyc_GJB8_307_MONOMER, MetaCyc_GJB8_308_MONOMER, MetaCyc_GJB8_1642_MONOMER, MetaCyc_GJB8_755_MONOMER, glnA, PSEEN_RS10180, PSEEN_RS11915, PSEEN_RS13420, PSEEN_RS17770, PSEEN_RS18330, PSEEN_RS24495, PSEEN_RS24500, PSEEN_RS25170, PSEEN_RS09095, glsB, MetaCyc_GJB8_2074_MONOMER, MetaCyc_GJB8_5029_MONOMER, MetaCyc_GJB8_359_MONOMER, MetaCyc_GJB8_2435_MONOMER, MetaCyc_GJB8_2748_MONOMER, MetaCyc_GJB8_3648_MONOMER, MetaCyc_GJB8_3763_MONOMER, MetaCyc_GJB8_5030_MONOMER, MetaCyc_GJB8_5166_MONOMER, PSEEN_RS02110, PSEEN_RS10635, nirB, nirD, MetaCyc_GJB8_1330_MONOMER, MetaCyc_GJB8_1331_MONOMER, nirK, PSEEN_RS05025, PSEEN_RS16250, MetaCyc_GJB8_3333_MONOMER, PSEEN_RS00250, PSEEN_RS16635, MetaCyc_GJB8_50_MONOMER, MetaCyc_GJB8_2960_MONOMER, MetaCyc_GJB8_3412_MONOMER, cynS, arcC, MetaCyc_GJB8_231_MONOMER, MetaCyc_GJB8_3231_MONOMER, MetaCyc_GJB8_4629_MONOMER, MetaCyc_GJB8_1108_MONOMER, MetaCyc_GJB8_528_MONOMER, MetaCyc_GJB8_1329_MONOMER

Subsystem: Nitrogen metabolism